JB_bin_3_pep (JianfengLiu1/Biohydrogen_GEMs_iMeta): Purine metabolism
Organism: an organism or community that the file does not name
6 reactions and 3 genes.
The model file names no subsystems; reactions are grouped by the subsystem or pathway that their identifiers have in BiGG, VMH, KEGG or MetaCyc, so a group may be only a fragment of its pathway.

1. DGTP:pyruvate 2-O-phosphotransferase, cytosol (AGPOP), EC 2.7.1.40
   DGDP + H+ + Phosphoenolpyruvate -> DGTP + Pyruvate  (cytosol)
   Genes: JB_bin_3_GM001102

2. Deoxyguanosine kinase (DGNSK), EC 2.7.1.113, 2.7.1.145, 2.7.1.74
   ATP + Deoxyguanosine -> ADP + DGMP + H+  (cytosol)
   Genes: JB_bin_3_GM001811

3. GDPDPKE
   ATP + GTP + 6 H+ -> AMP + PppGpp  (cytosol)
   Genes: JB_bin_3_GM000172

4. PPGPPDPE
   H2O + PppGpp -> GTP + 7 H+ + Diphosphate  (cytosol)
   Genes: JB_bin_3_GM000172

5. R1PI
   2-Deoxy-D-ribose 1-phosphate + 2 H+ <-> 2-deoxy-alpha-D-ribose 1-phosphate  (cytosol)

6. DATP:pyruvate O2-phosphotransferase Purine metabolism EC:2.7.1.40 (r0280)
   DADP + H+ + Phosphoenolpyruvate -> DATP + Pyruvate  (cytosol)
   Genes: JB_bin_3_GM001102